One subsystem of 2702.464 (emmamglass/bacterialvaginosis_interactions), a genome-scale metabolic model of Gardnerella vaginalis: 11 reactions and 11 genes.
The model file names no subsystems; reactions are grouped by the subsystem or pathway that their identifiers have in BiGG, VMH, KEGG or MetaCyc, so a group may be only a fragment of its pathway.
Gene identifiers with a prefix, such as gva:HMPREF0424_0898, appear to be sequence matches in KEGG and can belong to other species.

1. L-O-Phosphoserine phosphohydrolase, EC 3.1.3.3
   phosphoserine + H2O => L-Serine + Phosphate  (cytosol)
   Genes: gva:HMPREF0424_0898

2. L-Serine Ammonia-Lyase, EC 4.2.1.13, 4.3.1.17, 4.3.1.19
   L-Serine => NH3 + Pyruvate  (cytosol)
   Genes: gva:HMPREF0424_0569

3. 5,10-Methylenetetrahydrofolate:glycine hydroxymethyltransferase, EC 2.1.2.1
   L-Serine + Tetrahydrofolate <=> H2O + Glycine + 5-10-Methylenetetrahydrofolate  (cytosol)
   Genes: emt:CPZ25_004365

4. L-Serine Hydro-Lyase [Adding 1-C-(Indol-3-Yl)Glycerol 3-Phosphate; L-Tryptophan And Glyceraldehyde-3-Phosphate-Forming], EC 4.2.1.20
   L-Serine + Indoleglycerol phosphate <=> L-Tryptophan + H2O + Glyceraldehyde3-phosphate  (cytosol)

5. ATP:L-homoserine O-phosphotransferase, EC 2.7.1.39
   L-Homoserine + ATP => O-Phospho-L-homoserine + ADP + H+  (cytosol)
   Genes: gva:HMPREF0424_1230

6. O-Phospho-L-homoserine phospho-lyase (adding water), EC 4.2.3.1, 4.2.99.2
   H2O + O-Phospho-L-homoserine => L-Threonine + Phosphate  (cytosol)
   Genes: gva:HMPREF0424_1019

7. Homoserine Dehydrogenase, EC 1.1.1.3
   NAD + L-Homoserine <=> NADH + H+ + L-Aspartate4-semialdehyde  (cytosol)
   Genes: gva:HMPREF0424_1231

8. Aspartate-Semialdehyde Dehydrogenase, EC 1.2.1.11
   4-Phospho-L-aspartate + NADPH + H+ <=> L-Aspartate4-semialdehyde + NADP + Phosphate  (cytosol)
   Genes: kci:CKCE_0405 or gva:HMPREF0424_0130

9. Homoserine Dehydrogenase, EC 1.1.1.3
   NADP + L-Homoserine <=> NADPH + H+ + L-Aspartate4-semialdehyde  (cytosol)
   Genes: gva:HMPREF0424_1231

10. Creatine amidinohydrolase, EC 3.5.3.3
   Creatine + H2O => Urea + Sarcosine  (cytosol)
   Genes: bph:Bphy_6284

11. Aspartate Kinase, EC 2.7.2.4
   ATP + L-Aspartate <=> ADP + 4-Phospho-L-aspartate  (cytosol)
   Genes: blo:BL0493 or gvg:HMPREF0421_20042

Genes: kci:CKCE_0405, gva:HMPREF0424_0130, gva:HMPREF0424_0898, gva:HMPREF0424_1230, gva:HMPREF0424_0569, gva:HMPREF0424_1231, bph:Bphy_6284, emt:CPZ25_004365, gva:HMPREF0424_1019, blo:BL0493, gvg:HMPREF0421_20042

Subsystem: Glycine, serine and threonine metabolism